AGORA2 Clostridium perfringens D str JGS1721: Plant polysaccharide degradation
Organism: Clostridium perfringens D str JGS1721
12 reactions and 10 genes.

reaction | equation | compartment | EC | gene rule | PMID
ABGAFT: UDP-apiose:apigenin 7-O-beta-D-glucoside 2-O-beta-D-apiofuranosyltransferase | Apigenin 7-O-beta-D-glucoside + UDP-apiose <-> Apigenin 7-O-[beta-D-apiosyl-(1->2)-beta-D-glucoside] + H+ + UDP | cytosol | - | CJD_RS02565 | -
ARABINANASEe: Arabinan degradation, extracellular | Arabinan + 100 H2O -> 97 L-arabinose + D-Galactose + 2 D-Galacturonate + L-Rhamnose | extracellular space | 3.2.1.55 | - | -
ARABINOGALASEe: Arabinogalactan degradation by beta-galactosidase, endo-arabinofuranosidase and beta-glucuronidase, extracellular/periplasmatic | Larch arabinogalactan + 659 H2O -> 92 L-arabinose + 552 D-Galactose + 15 D-glucuronate + 15 H+ | extracellular space | 3.2.1.23, 3.2.1.99, 3.2.1.31 | - | -
ARABINOXYL_DEGe: Arabinoxylan degradation, gut microbiota specific | Arabinoxylan + 53 H2O -> 18 L-arabinose + 3 D-Galactose + 3 D-glucose + 30 aldehydo-D-xylose | extracellular space | - | - | -
GALS3: a-galactosidase (melibiose) | H2O + Melibiose -> D-Galactose + D-glucose | cytosol | 3.2.1.22 | CJD_RS05970 or WP_003474502.1 | -
STYSGH: a-galactosidase (stachyose) | H2O + Stachyose <-> D-Galactose + Raffinose | cytosol | 3.2.1.22 | CJD_RS05970 or WP_003474502.1 | -
RAFGH: Raffinose galactohydrolase | H2O + Raffinose -> D-Galactose + Sucrose | cytosol | 3.2.1.22 | CJD_RS05970 or WP_003474502.1 | -
SUCR: sucrose hydrolyzing enzyme | H2O + Sucrose -> D-Fructose + D-glucose | cytosol | 3.2.1.26 | WP_003473891.1 or (CJD_RS05820 or WP_003473348.1 or WP_003475790.1 or CJD_RS00665 or WP_003474411.1) | -
KESTOASEe: Beta-2-1 fructan degradation, extracellular | 2 H2O + Kestose (2 fru, 1 glc inulin-type fructo-oligosaccharide) -> 2 D-Fructose + D-glucose | extracellular space | 3.2.1.65 | - | -
KESTOPTASEe: Beta-2-1 fructan degradation, extracellular | 4 H2O + Kestopentaose (4 fru, 1 glc inulin-type fructo-oligosaccharide) -> 4 D-Fructose + D-glucose | extracellular space | 3.2.1.65 | - | -
KESTOTTRASEe: Beta-2-1 fructan degradation, extracellular | 3 H2O + Kestotetraose (3 fru, 1 glc inulin-type fructo-oligosaccharide) -> 3 D-Fructose + D-glucose | extracellular space | 3.2.1.65 | - | -
VCNH: Vicianin hydrolase | Benzaldehyde cyanohydrin + Vicianose <-> H2O + (R)-Vicianin | cytosol | - | CJD_RS04485 | -

Genes: CJD_RS02565, CJD_RS05970, WP_003474502.1, WP_003473891.1, CJD_RS05820, WP_003473348.1, WP_003475790.1, CJD_RS00665, WP_003474411.1, CJD_RS04485